Lysine metabolism in Dechlorosoma suillum PS
Subsystem of EMBL GEMs Dechlorosoma suillum PS, a genome-scale metabolic model of Dechlorosoma suillum PS. It holds 12 reactions and 5 genes.
The model file names no subsystems; reactions are grouped by the subsystem or pathway that their identifiers have in BiGG, VMH, KEGG or MetaCyc, so a group may be only a fragment of its pathway.

1. 2 aminoadipate transaminase, EC 2.6.1.39
   L-Glutamate + 2 Oxoadipate <=> 2-Oxoglutarate + L 2 Aminoadipate  (cytosol)

2. D Lysine2 oxoglutarate aminotransferase
   2-Oxoglutarate + D-Lysine <=> D-Glutamate + 6-Amino-2-oxohexanoate  (cytosol)
   Genes: WP_014236977.1

3. PPD2CSPp spontaneous cyclization reaction
   6-Amino-2-oxohexanoate <=> H2O + Delta1-Piperideine-2-carboxylate  (cytosol)

4. L PipecolateNADP 2 oxidoreductase, EC 1.5.1.21
   H+ + NADPH + Delta1-Piperideine-2-carboxylate => NADP+ + L-Pipecolate  (cytosol)

5. L Pipecolateoxygen 1 6 oxidoreductase, EC 1.5.3.7
   O2 + L-Pipecolate => H+ + Hydrogen peroxide + 2,3,4,5-Tetrahydropyridine-2-carboxylate  (cytosol)

6. AAPSAS, EC 1.2.1.31, 1.4.1.18
   H+ + H2O + 2,3,4,5-Tetrahydropyridine-2-carboxylate <=> L 2 Aminoadipate 6 semialdehyde  (cytosol)

7. L-aminoadipate-semialdehyde dehydrogenase (NADH), EC 1.2.1.31
   H2O + NAD+ + L 2 Aminoadipate 6 semialdehyde => 2 H+ + NADH + L 2 Aminoadipate  (cytosol)
   Genes: WP_083833908.1

8. D Lysinepyruvate aminotransferase
   Pyruvate + D-Lysine <=> D-Alanine + 6-Amino-2-oxohexanoate  (cytosol)
   Genes: WP_014236977.1

9. Lysine racemase, EC 5.1.1.9
   L-Lysine <=> D-Lysine  (cytosol)

10. 2 Oxoadipatelipoamde 2 oxidoreductase decarboxylating and acceptor succinylating, EC 1.2.4.2
   H+ + 2 Oxoadipate + Lipoamide => CO2 + S-Glutaryldihydrolipoamide  (cytosol)
   Genes: WP_014237275.1

11. Glutaryl CoAdihydrolipoamide S succinyltransferase, EC 2.3.1.61
   CoA + S-Glutaryldihydrolipoamide => Dihydrolipoamide + Glutaryl-CoA  (cytosol)
   Genes: WP_014237274.1

12. Glutaryl-CoA dehydrogenase (citosol), EC 1.3.99.7
   FAD + H+ + Glutaryl-CoA => Crotonoyl-CoA + CO2 + FADH2  (cytosol)
   Genes: WP_014238379.1

Genes: WP_083833908.1, WP_014236977.1, WP_014237274.1, WP_014238379.1, WP_014237275.1